KBase model GCF_000021645.1, a genome-scale metabolic model of Dictyoglomus turgidum DSM 6724: subsystems with one or two reactions
The model file names no subsystems; reactions are grouped by the subsystem or pathway that their identifiers have in BiGG, VMH, KEGG or MetaCyc, so a group may be only a fragment of its pathway.

Methane metabolism
1. ATP:D-fructose-6-phosphate 1-phosphotransferase, EC 2.7.1.11
   ATP + D-fructose-6-phosphate <-> ADP + H+ + D-fructose-1,6-bisphosphate  (cytosol)
   Genes: Dtur_1388 and Dtur_1385
2. D-fructose-1,6-bisphosphate D-glyceraldehyde-3-phosphate-lyase (glycerone-phosphate-forming), EC 4.1.2.13
   D-fructose-1,6-bisphosphate <-> Glycerone-phosphate + Glyceraldehyde3-phosphate  (cytosol)
   Genes: Dtur_0035

Alternate Carbon Metabolism
1. Lactose galactohydrolase, EC 3.2.1.108, 3.2.1.23
   H2O + LACT <-> D-Glucose + Galactose  (cytosol)
   Genes: Dtur_0081 and Dtur_0505
2. Arbutin 6-phosphate glucohydrolase, EC 3.2.1.86
   H2O + Arbutin-6P <-> D-glucose-6-phosphate + Quinol  (cytosol)
   Genes: Dtur_1677

Cysteine Metabolism
1. O3-acetyl-L-serine:thiosulfate 2-amino-2-carboxyethyltransferase (reducing, L-cysteine-forming), EC 2.5.1.47, 2.5.1.49
   H2S2O3 + O-Acetyl-L-serine + trdrd -> Acetate + H+ + Sulfite + L-Cysteine + trdox  (cytosol)
   Genes: Dtur_0030

Taurine and hypotaurine metabolism
1. ATP:acetate phosphotransferase, EC 2.7.2.1, 2.7.2.15
   ATP + Acetate <-> ADP + Acetylphosphate  (cytosol)
   Genes: Dtur_0938

Transport, Vacuolar
1. H2Ot5
   H2O [cytosol] -> H2O [extracellular space]

Purine and Pyrimidine Biosynthesis
1. dihydroorotic acid (menaquinone-8), EC 1.3.3.1
   S-Dihydroorotate + Menaquinone 8 -> Orotate + Menaquinol 8  (cytosol)
   Genes: Dtur_0444 and Dtur_1573 and Dtur_1572

poly(ribitol phosphate) wall teichoic acid biosynthesis I (B. subtilis)
1. UDP-N-acetyl-D-mannosamine:N-acetyl-beta-D-glucosaminyldiphosphoundecaprenol beta-1,4-N-acetylmannosaminyltransferase, EC 2.4.1.187
   UDP-N-acetyl-D-mannosamine + Undecaprenyl diphospho N-acetyl-glucosamine <-> UDP + N-Acetyl-beta-D-mannosaminyl-1,4-N-acetyl-D- glucosaminyldiphosphoundecaprenol  (cytosol)
   Genes: Dtur_1407

Teichoic acid biosynthesis
1. trans-hexaprenyltranstransferase, EC 2.5.1.-, 2.5.1.30
   Isopentenyldiphosphate + all-trans-Hexaprenyl diphosphate -> PPi + H+ + all-trans-Heptaprenyl diphosphate  (cytosol)
   Genes: Dtur_1098

superpathway of phospholipid biosynthesis I (bacteria)
1. acyl-CoA:sn-glycerol-3-phosphate 1-O-acyltransferase, EC 2.3.1.15
   Glycerol-3-phosphate + strcoa -> CoA + 1-octadecanoyl-sn-glycerol 3-phosphate  (cytosol)
   Genes: Dtur_1447 and Dtur_0072 and Dtur_1160

Peptidoglycan Metabolism
1. Undecaprenyl-diphospho-N-acetylmuramoyl-(N-acetylglucosamine)-, EC 6.3.1.2
   ATP + NH3 + Undecaprenyl-diphospho-N-acetylmuramoyl-(N-acetylglucosamine)-L-alanyl-D-glutamyl-L-lysyl-D-alanyl-D-alanine -> ADP + Phosphate + H+ + Undecaprenyl-diphospho-N-acetylmuramoyl-(N-acetylglucosamine)-L-alanyl-D-glutaminyl-L-lysyl-D-alanyl-D-alanine  (cytosol)
   Genes: Dtur_0180

Naphthalene degradation
1. rxn04712, EC 4.1.99.-
   Fumarate + 2-Methylnaphthalene -> Naphthyl-2-methyl-succinic acid  (cytosol)
   Genes: Dtur_0464 and Dtur_0463

superpathway of chorismate metabolism
1. GTP 7,8-8,9-dihydrolase, EC 3.5.4.16
   H2O + GTP -> Formate + H+ + 7,8-Dihydroneopterin 3'-triphosphate  (cytosol)
   Genes: Dtur_0615
2. 1,4-dihydroxy-2-naphthoate octaprenyltransferase, EC 2.5.1.74
   1-4-Dihydroxy-2-naphthoate + Farnesylfarnesylgeraniol -> CO2 + PPi + 2-Demethylmenaquinol 8  (cytosol)

Lysine degradation
1. 6-Amino-2-oxohexanoate cyclation
   2-Oxo-6-aminocaproate -> H2O + H+ + delta1-Piperideine-2-carboxylate  (cytosol)

Propanoate metabolism
1. glycerone-phosphate phosphate-lyase (methylglyoxal-forming), EC 4.2.3.3
   Glycerone-phosphate -> Phosphate + 2-Oxopropanal  (cytosol)
   Genes: Dtur_0861
2. ATP:propanoate phosphotransferase, EC 2.7.2.1, 2.7.2.15
   ATP + Propionate <-> ADP + Propionyl phosphate  (cytosol)
   Genes: Dtur_0938

Citric Acid Cycle
1. fumarate reductase, EC 1.3.99.1
   Fumarate + Menaquinol 8 <-> Succinate + Menaquinone 8  (cytosol)
   Genes: Dtur_0445 or Dtur_0445
2. fumarate reductase, EC 1.3.99.1
   Fumarate + 2-Demethylmenaquinol 8 <-> Succinate + 2-Demethylmenaquinone 8  (cytosol)
   Genes: Dtur_0445 or Dtur_0445

rubber biosynthesis
1. Farnesyl diphosphate:Isopentenyl diphosphate farnesyl cistransferase, EC 2.5.1.-
   Isopentenyldiphosphate + Farnesyldiphosphate -> PPi + H+ + trans,trans,cis-Geranylgeranyl diphosphate  (cytosol)
   Genes: Dtur_1199

Butanoate metabolism
1. rxn02527, EC 1.1.1.-
   NADH + H+ + Butanal <-> NAD + n-Butanol  (cytosol)
   Genes: Dtur_1754

Glutathione metabolism
1. L-cysteinylglycine dipeptidase, EC 3.4.11.1, 3.4.11.2, 3.4.11.23
   H2O + Cys-Gly <-> Glycine + L-Cysteine  (cytosol)
   Genes: Dtur_1002 or Dtur_1036
2. glutathione gamma-glutamylaminopeptidase, EC 2.3.2.2, 3.4.19.13
   L-Glutamate + Cys-Gly -> H2O + GSH  (cytosol)

heterolactic fermentation
1. rxn11040, EC 1.1.1.343, 1.1.1.44
   NAD + 6-Phospho-D-gluconate <-> NADH + CO2 + D-Ribulose5-phosphate  (cytosol)
   Genes: Dtur_0197

ATP biosynthesis
1. F(1)-ATPase, EC 3.6.3.14, 7.1.2.2
   ADP [cytosol] + Phosphate [cytosol] + 4 H+ [extracellular space] <-> H2O [cytosol] + ATP [cytosol] + 3 H+ [cytosol]
   Genes: Dtur_0133 and Dtur_0130 and Dtur_0132 and Dtur_0131 and Dtur_0129

Carbohydrates and related molecules
1. 6-phospho-beta-glucosidase
   H2O + Salicin-6P -> D-glucose-6-phosphate + Saligenin  (cytosol)
   Genes: Dtur_1677

D-Alanine metabolism
1. alanine racemase, EC 5.1.1.1
   L-Alanine <-> D-Alanine  (cytosol)
   Genes: Dtur_1498
2. D-AlanineD-Alanine ligase (ADP-forming), EC 6.3.2.4
   ATP + 2 D-Alanine -> ADP + Phosphate + H+ + Ala-Ala  (cytosol)

acetoin degradation
1. acetyl-CoA:acetoin O-acetyltransferase, EC 2.3.1.190
   NAD + CoA + ACTN <-> NADH + Acetyl-CoA + H+ + Acetaldehyde  (cytosol)
   Genes: Dtur_0419

ophiobolin F biosynthesis
1. geranylgeranyl-diphosphate:isopentenyl-diphosphate transtransferase, EC 2.5.1.81
   Isopentenyldiphosphate + Geranylgeranyl diphosphate -> PPi + H+ + pendp  (cytosol)
   Genes: Dtur_1098

enterobacterial common antigen biosynthesis
1. UDP-N-acetyl-D-glucosamine:undecaprenyl-phosphate N-acetyl-D-glucosamine phosphotransferase, EC 2.7.8.33
   UDP-N-acetylglucosamine + Undecaprenylphosphate <-> UMP + Undecaprenyl diphospho N-acetyl-glucosamine  (cytosol)
   Genes: Dtur_1111

aerobic respiration I (cytochrome c)
1. fumarate reductase complex (i.e. FRD, involved in anaerobic respiration, repressed in aerobic respiration), EC 1.3.5.1, 1.3.99.1
   Succinate + Ubiquinone-8 <-> Fumarate + Ubiquinol-8  (cytosol)
   Genes: Dtur_0445 or Dtur_0445

Quinone Biosynthesis
1. PPTT, EC 2.5.1.-, 2.5.1.33
   Isopentenyldiphosphate + pendp -> PPi + H+ + all-trans-Hexaprenyl diphosphate  (cytosol)
   Genes: Dtur_1098

Transport, extracellular
1. phosphate transport in/out via three Na+ symporter, EC 2.A.58.-.-
   Phosphate [extracellular space] + 3 Na+ [extracellular space] <-> Phosphate [cytosol] + 3 Na+ [cytosol]
   Genes: Dtur_0057
2. calcium transport in/out via proton antiporter, EC 2.A.19.-.-
   Ca2+ [extracellular space] + H+ [cytosol] -> Ca2+ [cytosol] + H+ [extracellular space]

Central Metabolism
1. 2-oxoglutarate synthase (rev), EC 1.2.7.3
   CO2 + H+ + Succinyl-CoA + Reducedferredoxin <-> CoA + 2-Oxoglutarate + Oxidizedferredoxin  (cytosol)
   Genes: Dtur_1679 or Dtur_1678

Carbon fixation pathways in prokaryotes
1. Succinate:(acceptor) oxidoreductase, EC 1.3.99.1
   Fumarate + FADH2 -> FAD + Succinate + H+  (cytosol)
   Genes: Dtur_0445

Channel-type facilitator
1. potassium transport out via proton antiport, EC 2.A.37.-.-
   H+ [extracellular space] + K+ [cytosol] <-> H+ [cytosol] + K+ [extracellular space]
   Genes: Dtur_0268 or Dtur_0267

Biosynthesis of siderophore group nonribosomal peptides
1. isochorismate pyruvate-lyase (salicylate-forming), EC 4.2.99.21
   Isochorismate -> Pyruvate + SALC  (cytosol)
   Genes: Dtur_0464 and Dtur_0463

Nucleotide Metabolism
1. adenylate kinase (Inorganic triphosphate)
   AMP + Triphosphate <-> ADP + PPi  (cytosol)
   Genes: Dtur_1001

Aminobenzoate degradation
1. 4-Nitrophenyl phosphate phosphohydrolase, EC 3.1.3.1, 3.1.3.2, 3.1.3.41
   H2O + 4-Nitrophenyl phosphate -> Phosphate + PNP  (cytosol)
   Genes: Dtur_0524

superpathway of histidine, purine, and pyrimidine biosynthesis
1. (S)-dihydroorotate:quinone oxidoreductase, EC 1.3.3.1, 1.3.5.2
   S-Dihydroorotate + Ubiquinone-8 -> Orotate + Ubiquinol-8  (cytosol)
   Genes: Dtur_1573 and Dtur_0444 and Dtur_1572

sedoheptulose bisphosphate bypass
1. ATP:Sedoheptulose 7-phosphate 1-phosphotransferase, EC 2.7.1.11
   ATP + Sedoheptulose7-phosphate <-> ADP + H+ + Sedoheptulose 1,7-bisphosphate  (cytosol)
   Genes: Dtur_1388 and Dtur_1385

pentose phosphate pathway (oxidative branch) I
1. D-glucose-6-phosphate:NADP+ 1-oxidoreductase, EC 1.1.1.363, 1.1.1.49
   NADP + D-glucose-6-phosphate <-> NADPH + H+ + 6-phospho-D-glucono-1-5-lactone  (cytosol)
   Genes: Dtur_0054

Phenylalanine metabolism
1. L-Phenylalanine:2-oxoglutarate aminotransferase, EC 2.6.1.1, 2.6.1.5, 2.6.1.57
   2-Oxoglutarate + L-Phenylalanine <-> L-Glutamate + Phenylpyruvate  (cytosol)
   Genes: Dtur_1122

Fatty Acid Degradation
1. Fatty acid oxidation (double bond on odd num. carbon), peroxisomal
   8 NADH + 9 Acetyl-CoA + 7 H2O2 + 9 H+ -> 8 H2O + 8 NAD + 7 O2 + 8 CoA + Octadecenoyl-CoA  (cytosol)
2. Fatty acid oxidation (double bond on odd num. carbon), peroxisomal
   6 NADH + 7 Acetyl-CoA + 5 H2O2 + 7 H+ -> 6 H2O + 6 NAD + 5 O2 + 6 CoA + Tetradecenoyl-CoA  (cytosol)

Sulfur metabolism
1. L-homocysteine hydrogen-sulfide-lyase (deaminating; 2-oxobutanoate-forming), EC 4.4.1.2
   NH3 + H+ + 2-Oxobutyrate + H2S -> H2O + Homocysteine  (cytosol)

Cell Envelope Biosynthesis
1. fatty-acid-CoA thioesterase (octadecenoate)
   H2O + Octadecenoyl-CoA -> CoA + 2 H+ + octadecenoate  (cytosol)

L-isoleucine degradation I
1. (S)-3-methyl-2-oxopentanoate:NAD+ 2-oxidoreductase (CoA-methylbutanoylating), EC 1.2.1.-, 1.2.1.25
   NAD + CoA + 3MOP -> NADH + CO2 + 2-Methylbutyryl-CoA  (cytosol)

L-leucine degradation I
1. 4-methyl-2-oxopentanoate:NAD+ oxidoreductase (CoA-mehtylpropanoylating), EC 1.2.1.25
   NAD + CoA + 4MOP -> NADH + CO2 + Isovaleryl-CoA  (cytosol)

Lipid A-core biosynthesis (E. coli K-12)
1. heptosyltransferase I (LPS core synthesis), EC 2.4.-.-
   3 H+ + kdo2-lipid a + ADP-L-glycero-D-manno-heptose -> ADP + heptosyl-kdo2-lipidA  (cytosol)
2. heptosyltransferase II (LPS core synthesis), EC 2.-.-.-
   ADP-L-glycero-D-manno-heptose + heptosyl-kdo2-lipidA -> ADP + heptosyl-heptosyl-kdo2-lipidA  (cytosol)

mixed acid fermentation
1. Formate-hydrogen lyase
   Formate + H+ -> CO2 + H2  (cytosol)

Fatty acid synthesis
1. b-ketoacyl synthetase (n-C18:1)
   7 H2O + 15 NADP + 9 CoA + 8 CO2 + octadecenoate -> 15 NADPH + Acetyl-CoA + 22 H+ + 8 Malonyl-CoA  (cytosol)

UTP and CTP dephosphorylation II
1. ATP diphosphohydrolase (phosphate-forming), EC 3.6.1.5
   2 Phosphate + 3 H+ + UMP -> 2 H2O + UTP  (cytosol)

Toluene degradation
1. 4-Hydroxybenzaldehyde:NADP+ oxidoreductase, EC 1.2.1.7
   H2O + NADP + p-Hydroxybenzaldehyde -> NADPH + 2 H+ + 4-Hydroxybenzoate  (cytosol)

Transport, Outer Membrane
1. copper transport out via proton antiport
   Cu2+ [extracellular space] + H+ [cytosol] -> Cu2+ [cytosol] + H+ [extracellular space]

L-lysine biosynthesis I
1. L-Aspartate-4-semialdehyde hydro-lyase (adding pyruvate and cyclizing), EC 4.2.1.52
   Pyruvate + L-Aspartate4-semialdehyde -> 2 H2O + H+ + Dihydrodipicolinate  (cytosol)

D-arabinose degradation II
1. D-arabinose aldose-ketose-isomerase, EC 5.3.1.3
   D-Ribulose -> D-Arabinose  (cytosol)

Threonine and Lysine Metabolism
1. diaminopimelate dehydrogenase
   NADPH + NH3 + 2 H+ + tetrahydrodipicolinate -> NADP + meso-2,6-Diaminopimelate  (cytosol)